Path2Models BMID000000141446: Butanoate metabolism
Organism: Yersinia pseudotuberculosis serotype O:1b (strain IP 31758)
20 reactions and 42 genes.
The model assigns no subsystems; reactions are grouped by the KEGG pathway of their KEGG reaction, so a group may be only a fragment of its pathway. Arrows are two-way because the pipeline did not curate directions.

reaction | equation | compartment | EC | gene rule | PMID
MNXR54960_i: Butanoyl-CoA:oxygen 2-oxidoreductase | H(+) + crotonoyl-CoA(4-) + FADH2 ⇌ H(+) + butanoyl-CoA + FAD | intracellular | 1.3.3.6, 1.3.8.1, 1.3.8.7, 1.3.99.-, 1.3.99.2, 1.3.99.3 | YpsIP31758_3171 | -
MNXR5687_i: butanal:NAD+ oxidoreductase (CoA-acylating) | H(+) + NADH(2-) + butanoyl-CoA ⇌ butanal + CoA + NAD(+) | intracellular | 1.2.1.10, 1.2.1.57 | YpsIP31758_1963 | -
MNXR15352_i: R03544 | H(+) + NADH(2-) + butanal ⇌ butan-1-ol + NAD(+) | intracellular | 1.1.1.- | - | -
MNXR2899_i: (S)-3-Hydroxybutanoyl-CoA:NAD+ oxidoreductase | H(+) + NADH(2-) + acetoacetyl-CoA(4-) ⇌ (S)-3-hydroxybutanoyl-CoA(4-) + NAD(+) | intracellular | 1.1.1.157, 1.1.1.211, 1.1.1.35 | YpsIP31758_0283 or YpsIP31758_1400 | -
MNXR1863_i: (S)-3-Hydroxybutanoyl-CoA hydro-lyase | H2O + crotonoyl-CoA(4-) ⇌ (S)-3-hydroxybutanoyl-CoA(4-) | intracellular | 4.2.1.-, 4.2.1.116, 4.2.1.17, 4.2.1.55 | YpsIP31758_0283 or YpsIP31758_1400 or MetaCyc_GH71_2574_MONOMER | -
MNXR6494_i: (S)-3-Hydroxybutanoyl-CoA 3-epimerase | (R)-3-hydroxybutanoyl-CoA(4-) ⇌ (S)-3-hydroxybutanoyl-CoA(4-) | intracellular | 5.1.2.3 | YpsIP31758_0283 or YpsIP31758_1400 | -
MNXR5688_i: (S)-3-Hydroxybutanoyl-CoA:NADP+ oxidoreductase | H(+) + acetoacetyl-CoA(4-) + NADPH ⇌ (S)-3-hydroxybutanoyl-CoA(4-) + NADP(+) | intracellular | 1.1.1.157, 1.1.1.35 | YpsIP31758_0283 or YpsIP31758_1400 | -
MNXR4910_i: Succinate-semialdehyde:NADP+ oxidoreductase | 2 H(+) + succinate(2-) + NADPH ⇌ 4-oxobutanoate + H2O + NADP(+) | intracellular | 1.2.1.16, 1.2.1.79 | YpsIP31758_0422 or YpsIP31758_2692 or MetaCyc_GH71_2751_MONOMER or MetaCyc_GH71_436_MONOMER | -
MNXR4909_i: Succinate-semialdehyde:NAD+ oxidoreductase | 2 H(+) + NADH(2-) + succinate(2-) ⇌ 4-oxobutanoate + H2O + NAD(+) | intracellular | 1.2.1.16, 1.2.1.24 | YpsIP31758_0422 or YpsIP31758_2692 | -
MNXR3382_i: (R)-Malate:NAD+ oxidoreductase (decarboxylating) | (R)-malate(2-) + NAD(+) ⇌ NADH(2-) + CO(2) + pyruvate | intracellular | 1.1.1.83 | YpsIP31758_1512 | -
MNXR392_i: pyruvate:pyruvate acetaldehydetransferase (decarboxylating) | H(+) + 2 pyruvate ⇌ CO(2) + 2-acetyllactate | intracellular | 2.2.1.6, 4.1.3.18 | YpsIP31758_0154 or YpsIP31758_0155 or YpsIP31758_1838 or YpsIP31758_1839 or YpsIP31758_3400 or YpsIP31758_3401 or MetaCyc_GH71_1883_MONOMER or MetaCyc_GH71_160_MONOMER or MetaCyc_GH71_161_MONOMER or MetaCyc_GH71_1884_MONOMER or MetaCyc_GH71_3488_MONOMER or MetaCyc_GH71_3489_MONOMER | -
MNXR56605_i: pyruvate:ferredoxin 2-oxidoreductase (CoA-acetylating) | H(+) + CO(2) + reduced ferredoxin + acetyl-CoA(4-) ⇌ CoA + oxidized ferredoxin + pyruvate | intracellular | 1.2.7.-, 1.2.7.1 | YpsIP31758_0135 or YpsIP31758_2589 or YpsIP31758_3360 or YpsIP31758_3362 or YpsIP31758_3363 or YpsIP31758_1803 or MetaCyc_GH71_1848_MONOMER | -
MNXR4175_i: Acetyl-CoA:formate C-acetyltransferase | CoA + pyruvate ⇌ acetyl-CoA(4-) + formate | intracellular | 1.97.1.4, 2.3.1.54 | YpsIP31758_2589 or YpsIP31758_0135 or YpsIP31758_3360 or YpsIP31758_3362 or YpsIP31758_3363 or MetaCyc_GH71_2647_MONOMER | -
MNXR2982_i: acetyl-CoA:acetoacetyl-CoA C-acetyltransferase (thioester-hydrolysing, carboxymethyl-forming) | H(+) + CoA + (3S)-3-hydroxy-3-methylglutaryl-CoA(5-) ⇌ acetoacetyl-CoA(4-) + H2O + acetyl-CoA(4-) | intracellular | 2.3.3.10, 4.1.3.5 | YpsIP31758_2518 | -
MNXR16028_i: acetyl-CoA: 4-hydroxybutanoate CoA transferase | acetyl-CoA(4-) + 4-hydroxybutyrate ⇌ 4-hydroxybutyryl-CoA(4-) + acetate | intracellular | 2.8.3.- | MetaCyc_GH71_2205_MONOMER | -
MNXR22781_i: 4-aminobutyrate transaminase (pyruvate dependent) | 4-oxobutanoate + L-alanine zwitterion ⇌ 4-aminobutanoate + pyruvate | intracellular | 2.6.1.-, 2.6.1.96 | YpsIP31758_1218 | -
MNXR30569_i: 4-aminobutanoate:2-oxoglutarate aminotransferase | 4-oxobutanoate + L-glutamate ⇌ 4-aminobutanoate + 2-oxoglutarate | intracellular | 2.6.1.19 | YpsIP31758_1218 or MetaCyc_GH71_1251_MONOMER | -
MNXR410_i: Butanoyl-CoA:(acceptor) 2,3-oxidoreductase | H(+) + NADH(2-) + crotonoyl-CoA(4-) ⇌ butanoyl-CoA + NAD(+) | intracellular | 1.3.1.44, 1.3.8.1, 1.3.99.2 | YpsIP31758_3171 | -
MNXR35686_i: Succinate:ubiquinone oxidoreductase | succinate(2-) + Ubiquinone ⇌ Ubiquinol + fumarate(2-) | intracellular | 1.3.5.1 | YpsIP31758_2882 or YpsIP31758_2883 or YpsIP31758_2884 or YpsIP31758_2885 or YpsIP31758_3667 or YpsIP31758_3668 or YpsIP31758_3669 or YpsIP31758_3670 | -
MNXR3385_i: Maleate cis-trans-isomerase | fumarate(2-) ⇌ maleate(2-) | intracellular | 5.2.1.1 | - | -

Genes: YpsIP31758_3171, YpsIP31758_0283, YpsIP31758_1400, MetaCyc_GH71_2574_MONOMER, YpsIP31758_0422, YpsIP31758_2692, MetaCyc_GH71_2751_MONOMER, MetaCyc_GH71_436_MONOMER, YpsIP31758_1218, MetaCyc_GH71_1251_MONOMER, YpsIP31758_2518, YpsIP31758_0154, YpsIP31758_0155, YpsIP31758_1838, YpsIP31758_1839, YpsIP31758_3400, YpsIP31758_3401, MetaCyc_GH71_1883_MONOMER, MetaCyc_GH71_160_MONOMER, MetaCyc_GH71_161_MONOMER, MetaCyc_GH71_1884_MONOMER, MetaCyc_GH71_3488_MONOMER, MetaCyc_GH71_3489_MONOMER, YpsIP31758_2589, YpsIP31758_0135, YpsIP31758_3360, YpsIP31758_3362, YpsIP31758_3363, MetaCyc_GH71_2647_MONOMER, YpsIP31758_1963, YpsIP31758_1512, YpsIP31758_1803, MetaCyc_GH71_1848_MONOMER, YpsIP31758_2882, YpsIP31758_2883, YpsIP31758_2884, YpsIP31758_2885, YpsIP31758_3667, YpsIP31758_3668, YpsIP31758_3669, YpsIP31758_3670, MetaCyc_GH71_2205_MONOMER